The Consensus Genome-Scale Metabolic Model of Yeast (hongzhonglu/digital_cell_course): Starch and sucrose metabolism
Organism: Saccharomyces cerevisiae S288C
8 reactions and 20 genes.

1. 1,3-beta-glucan synthase (r_0005), EC 2.4.1.34
   UDP-D-glucose [cytoplasm] -> (1->3)-beta-D-glucan [cell envelope] + H+ [cytoplasm] + UDP [cytoplasm]
   Genes: (RHO1 [YPR165W] and FKS1 [YLR342W]) or (RHO1 [YPR165W] and GSC2 [YGR032W]) or (RHO1 [YPR165W] and FKS3 [YMR306W])
   Evidence: PMID 7649185
   Note: MetaNetX ID curated (PR #220)

2. 1,6-beta-glucan synthase (r_0006)
   UDP-D-glucose [cytoplasm] -> (1->6)-beta-D-glucan [cell envelope] + H+ [cytoplasm] + UDP [cytoplasm]
   Genes: SKN1 [YGR143W] or KRE6 [YPR159W]
   Evidence: PMID 8321211

3. alpha,alpha-trehalose-phosphate synthase (UDP-forming) (r_0195), EC 2.4.1.15, 3.1.3.12
   D-glucose 6-phosphate + UDP-D-glucose -> alpha,alpha-trehalose 6-phosphate + H+ + UDP  (cytoplasm)
   Genes: (TPS1 [YBR126C] and TPS2 [YDR074W] and TSL1 [YML100W]) or (TPS1 [YBR126C] and TPS2 [YDR074W] and TPS3 [YMR261C])
   Evidence: PMID 21623372
   Note: MetaNetX ID curated (PR #220)

4. trehalose-phosphatase (r_1051), EC 2.4.1.15, 3.1.3.12
   alpha,alpha-trehalose 6-phosphate + H2O -> phosphate + trehalose  (cytoplasm)
   Genes: (TPS1 [YBR126C] and TPS2 [YDR074W] and TSL1 [YML100W]) or (TPS1 [YBR126C] and TPS2 [YDR074W] and TPS3 [YMR261C])
   Evidence: PMID 21623372

5. alpha,alpha-trehalase (r_0194), EC 3.2.1.28
   H2O + trehalose -> 2 D-glucose  (cytoplasm)
   Genes: NTH1 [YDR001C]
   Evidence: PMID 8764988

6. exo-1,3-beta-glucan glucohydrase (r_0370), EC 3.2.1.58, 3.2.1.6
   (1->3)-beta-D-glucan + H2O -> D-glucose  (extracellular)
   Genes: EXG2 [YDR261C] or BGL2 [YGR282C] or EXG1 [YLR300W] or DSE4 [YNR067C] or SPR1 [YOR190W]
   Evidence: PMID 8458852

7. glycogen (starch) synthase (r_0510), EC 2.4.1.11, 2.4.1.186
   UDP-D-glucose -> glycogen + H+ + UDP  (cytoplasm)
   Genes: (GSY1 [YFR015C] and GLG2 [YJL137C]) or (GSY1 [YFR015C] and GLG1 [YKR058W]) or (GLG2 [YJL137C] and GSY2 [YLR258W]) or (GLG1 [YKR058W] and GSY2 [YLR258W])
   Evidence: PMID 8900126
   Note: MetaNetX ID curated (PR #220) | model.S(610,399) curated (PR #222)

8. alpha-glucosidase (r_4378), EC 3.2.1.20
   H2O + 6-O-alpha-D-glucopyranosyl-D-fructofuranose -> D-fructose + D-glucose  (cytoplasm)
   Note: added after the Biolog update (PR #149); sabiork:11700;6-O-alpha-D-glucopyranosyl-D-fructofuranose_C Source

Genes: RHO1, FKS1, GSC2, FKS3, SKN1, KRE6, NTH1, TPS1, TPS2, TSL1, TPS3, EXG2, BGL2, EXG1, DSE4, SPR1, GSY1, GLG2, GLG1, GSY2